Pathway: Phenylalanine, tyrosine and tryptophan biosynthesis - Pseudomonas sp. 31-12
KEGG pathway pssz00400
Organism: Pseudomonas sp. 31-12 (Prokaryotes > Bacteria > other Gammaproteobacteria > Pseudomonas)
Genes are placed on KEGG's reference pathway by orthology. The organism may not use every step.
Only part of this genome's gene assignments is listed here.
Class: Metabolism > Amino acid metabolism

Reactions:
  3-Dehydroquinate <=> 3-Dehydroshikimate. 3-Dehydroquinate <=> 3-Dehydroshikimate + H2O (R03084, EC 4.2.1.10). Catalysed by 3-dehydroquinate dehydratase II: aroQ (DJ564_04220), aroQ (DJ564_28440).
  Chorismate => Anthranilate. Chorismate + Ammonia <=> Anthranilate + Pyruvate + H2O (R00985, EC 4.1.3.27). Catalysed by anthranilate synthase component I: DJ564_29605.
  Chorismate => Anthranilate. Chorismate + L-Glutamine <=> Anthranilate + Pyruvate + L-Glutamate (R00986, EC 4.1.3.27). Catalysed by anthranilate synthase component I: DJ564_29605.
